One subsystem of SRR9275450.asm1 (Gibbons-Lab/2021_microbiome_course_data), a genome-scale metabolic model of an organism or community that the file does not name: 3 reactions and 3 genes.
The model file names no subsystems; reactions are grouped by the subsystem or pathway that their identifiers have in BiGG, VMH, KEGG or MetaCyc, so a group may be only a fragment of its pathway.

1. Acetolactate synthase (step 2)
   2-(alpha-Hydroxyethyl)thiamine diphosphate + Pyruvate => (S)-2-Acetolactate + Thiamine diphosphate  (cytosol)
   Genes: k141_69_131 or k141_69_132

2. Ketol-acid reductoisomerase
   (S)-2-Aceto-2-hydroxybutanoate => (R)-3-Hydroxy-3-methyl-2-oxopentanoate  (cytosol)
   Genes: k141_48_10

3. Ketol-acid reductoisomerase, (R)-2,3-Dihydroxy-3-methylpentanoate forming
   (R)-3-Hydroxy-3-methyl-2-oxopentanoate + H+ + NADPH => (R)-2,3-Dihydroxy-3-methylpentanoate + NADP+  (cytosol)
   Genes: k141_48_10

Subsystem: Amino acid metabolism: Valine, Leucine and Isoleucine biosynthesis